Nitrotoluene degradation - Enterobacter sp. YSU
KEGG pathway enty00633
Organism: Enterobacter sp. YSU (Prokaryotes > Bacteria > Enterobacteria > Enterobacter)
Derived from the reference map by orthology, which does not show that the pathway is active here.
Only part of this genome's gene assignments is listed here.
Class: Metabolism > Xenobiotics biodegradation and metabolism

[Reactions]
  Trinitrotoluene => 4-Hydroxylamino-2,6-dinitrotoluene. Trinitrotoluene + 2 NADPH + 2 H+ <=> 4-Hydroxylamino-2,6-dinitrotoluene + 2 NADP+ + H2O (R08014, EC 1.-.-.-). Catalysed by nitroreductase: nfsA (H2Z33_00320); nitroreductase / dihydropteridine reductase: nfsB (H2Z33_02095); N-ethylmaleimide reductase: H2Z33_12275.
  Trinitrotoluene => 4-Hydroxylamino-2,6-dinitrotoluene. Trinitrotoluene + 2 NADH + 2 H+ <=> 4-Hydroxylamino-2,6-dinitrotoluene + 2 NAD+ + H2O (R08017, EC 1.-.-.-). Catalysed by nitroreductase: nfsA; nitroreductase / dihydropteridine reductase: nfsB; N-ethylmaleimide reductase: H2Z33_12275.
  Trinitrotoluene => 2-Hydroxylamino-4,6-dinitrotoluene. Trinitrotoluene + 2 NADH + 2 H+ <=> 2-Hydroxylamino-4,6-dinitrotoluene + 2 NAD+ + H2O (R08042, EC 1.-.-.-). Catalysed by nitroreductase: nfsA; nitroreductase / dihydropteridine reductase: nfsB; N-ethylmaleimide reductase: H2Z33_12275.
